One subsystem of 1285585.0 (lanl/friendlyNets), a genome-scale metabolic model of Megasphaera sp. BL7: 5 reactions and 6 genes.
The model file names no subsystems; reactions are grouped by the subsystem or pathway that their identifiers have in BiGG, VMH, KEGG or MetaCyc, so a group may be only a fragment of its pathway.

reaction | equation | compartment | EC | gene rule | PMID
methanol:NAD+ oxidoreductase | Methanol + NAD => NADH + Formaldehyde + H+ | cytosol | 1.1.1.244 | - | -
S-(hydroxymethyl)glutathione synthase | GSH + Formaldehyde <=> S-(Hydroxymethyl)glutathione | cytosol | 4.4.1.22 | - | -
ATP:D-fructose-6-phosphate 1-phosphotransferase | D-fructose-6-phosphate + ATP => D-fructose-1,6-bisphosphate + ADP + H+ | cytosol | 2.7.1.11 | EPP17127.1 or EPP17128.1 or EPP17126.1 | -
D-Fructose-1,6-bisphosphate 1-phosphohydrolase | H2O + D-fructose-1,6-bisphosphate => Phosphate + D-fructose-6-phosphate | cytosol | 3.1.3.11 | EPP17487.1 or EPP16101.1 | -
D-fructose-1,6-bisphosphate D-glyceraldehyde-3-phosphate-lyase (glycerone-phosphate-forming) | D-fructose-1,6-bisphosphate <=> Glycerone-phosphate + Glyceraldehyde3-phosphate | cytosol | 4.1.2.13 | EPP17148.1 | -

Genes: EPP17127.1, EPP17128.1, EPP17126.1, EPP17487.1, EPP16101.1, EPP17148.1

Subsystem: Methane metabolism